One subsystem of AGORA2 Escherichia coli KD2, a genome-scale metabolic model of Escherichia coli KD2, version 2.01: 3 reactions and 9 genes.

1. Superoxide Dismutase, EC 1.15.1.1
   2 H+ + 2 superoxide → Hydrogen peroxide + O2  (cytosol)
   Genes: ECKD2_RS00645 or (WP_000007283.1 or ECKD2_RS01095) or ECKD2_RS01145 or WP_001297064.1 or WP_001298528.1

2. hydrogen peroxide reductase (thioredoxin), EC 1.11.1.7
   Hydrogen peroxide + Reduced thioredoxin → 2 H2O + Oxidized thioredoxin  (cytosol)
   Genes: ECKD2_RS11290

3. Hydrogen-Peroxide:Hydrogen-Peroxide Oxidoreductase Ec:1.11.1.6
   2 Hydrogen peroxide → 2 H2O + O2  (cytosol)
   Genes: (ECKD2_RS21855 or ECKD2_RS00195) or (ECKD2_RS21855 or ECKD2_RS00195)

Subsystem: ROS detoxification